filtered-Reactions.tbl (DriesClose/Validation-PaRMMoSaHN): sulfolactate degradation III
Organism: an organism or community that the file does not name
7 reactions and 1 gene.

- 2-Oxoglutarate + L-Aspartate <=> L-Glutamate + Oxaloacetate in the cytosol. L-Aspartate:2-oxoglutarate aminotransferase (EC 2.6.1.1), encoded by OCPOBL_04985.
- 2-Oxoglutarate + L-Phenylalanine <=> L-Glutamate + Phenylpyruvate in the cytosol. L-Phenylalanine:2-oxoglutarate aminotransferase (EC 2.6.1.1, 2.6.1.57, 2.6.1.27), encoded by OCPOBL_04985.
- 2-Oxoglutarate + L-Tyrosine <=> L-Glutamate + p-hydroxyphenylpyruvate in the cytosol. L-Tyrosine:2-oxoglutarate aminotransferase (EC 2.6.1.1), encoded by OCPOBL_04985.
- 2-Oxoglutarate + L-Cysteine <=> L-Glutamate + Mercaptopyruvate in the cytosol. L-Cysteine:2-oxoglutarate aminotransferase (EC 2.6.1.1), encoded by OCPOBL_04985.
- 2-Oxoglutarate + L-Cysteate <=> L-Glutamate + 3-Sulfopyruvate in the cytosol. L-Cysteate:2-oxoglutarate aminotransferase (EC 2.6.1.1), encoded by OCPOBL_04985.
- 2-Oxoglutarate + 3-Sulfinoalanine <=> L-Glutamate + 3-Sulfinopyruvate in the cytosol. 3-Sulfino-L-alanine:2-oxoglutarate aminotransferase (EC 2.6.1.1), encoded by OCPOBL_04985.
- 2-Oxoglutarate + (2S,4R)-2-amino-4-hydroxypentanedioate <=> L-Glutamate + (2R)-2-hydroxy-4-oxopentanedioate in the cytosol. L-erythro-4-Hydroxyglutamate:2-oxoglutarate aminotransferase (EC 2.6.1.1), encoded by OCPOBL_04985.